# Protein export - Lactococcus lactis subsp. cremoris A76
KEGG pathway llr03060
Organism: Lactococcus lactis subsp. cremoris A76 (Prokaryotes > Bacteria > Bacilli > Lactococcus)
Genes are placed on KEGG's reference pathway by orthology. The organism may not use every step.
Class: Genetic Information Processing > Folding, sorting and degradation

Genes
- llh_0730: Protein export cytoplasm protein SecA ATPase RNA helicase [K03070; EC 7.4.2.8]
- llh_12230: Preprotein translocase subunit SecE [K03073]
- llh_7920: Preprotein translocase subunit SecG [K03075]
- llh_12095: Preprotein translocase secY subunit [K03076]
- llh_13140: Signal peptidase I [K03100; EC 3.4.21.89]
- llh_5730: Lipoprotein signal peptidase [K03101; EC 3.4.23.36]
- llh_4415: Signal recognition particle, subunit Ffh SRP54 [K03106; EC 3.6.5.4]
- llh_8700: Signal recognition particle receptor protein FtsY (alpha subunit) [K03110]
- llh_12380: Preprotein translocase subunit YajC [K03210]
- llh_0830: Inner membrane protein translocase component YidC [K03217]
- llh_10170: Inner membrane protein translocase component YidC, OxaA protein [K03217]
